AGORA2 Aeromonas veronii AER397: Cholesterol metabolism
Organism: Aeromonas veronii AER397
5 reactions and 6 genes.

reaction | equation | compartment | EC | gene rule | PMID
DMATT: Dimethylallyltranstransferase | Dimethylallyl diphosphate + Isopentenyl diphosphate -> Geranyl diphosphate + Diphosphate | cytosol | 2.5.1.1 | unknown gene and (WP_005339034.1 or HMPREF1169_RS02145) and unknown gene and HMPREF1169_RS02705 | -
GRTT: Geranyltranstransferase | Geranyl diphosphate + Isopentenyl diphosphate -> Farnesyl diphosphate + Diphosphate | cytosol | 2.5.1.10 | ((WP_005339034.1 or HMPREF1169_RS02145) and unknown gene and HMPREF1169_RS02705 and unknown gene) or HMPREF1169_RS02705 | -
FRTT: Farnesyltranstransferase | Farnesyl diphosphate + Isopentenyl diphosphate -> 2-trans,6-trans,10-trans-geranylgeranyl diphosphate(3-) + Diphosphate | cytosol | 2.5.1.29 | HMPREF1169_RS02145 or WP_005339034.1 | -
FT: Farnesyltranstransferase (Trans, Trans, Cis-Geranylgeranyl Diphosphate-Generating) | Farnesyl diphosphate + Isopentenyl diphosphate -> Diphosphate + trans,trans,cis-Geranylgeranyl diphosphate | cytosol | 2.5.1.- | HMPREF1169_RS03335 | -
SQLE: Squalene epoxidase (nad[c]) | H+ + NADH + O2 + squalene -> (S)-2,3-epoxysqualene + H2O + NAD+ | cytosol | - | WP_005354952.1 or sodB | -

Genes: WP_005339034.1, HMPREF1169_RS02145, HMPREF1169_RS02705, HMPREF1169_RS03335, WP_005354952.1, sodB